De Novo Triacylglycerol Biosynthesis TG(8:0/i-12:0/i-21:0) (SMP0110298, PW111341)

Organism: Bos taurus
Category: Metabolic
Propagated by homology from PW038446

Description:
A triglyceride (TG, triacylglycerol, TAG, or triacylglyceride) is an ester derived from glycerol and three fatty acids. Triglycerides are the main constituents of body fat in humans and other animals, as well as vegetable fat. They are also present in the blood to enable the bidirectional transference of adipose fat and blood glucose from the liver, and are a major component of human skin oils (Wikipedia). De novo biosynthesis of triglycerides is also known as the phosphatidic acid pathway, and it is mainly associated with the liver and adipose tissue. All membrane-localized enzymes are coloured dark green in the image. First, dihydroxyacetone phosphate (or glycerone phosphate) from glycolysis is used by the cytosolic enzyme glycerol-3-phosphate dehydrogenase [NAD(+)] to synthesize sn-glycerol 3-phosphate. Second, the mitochondrial outer membrane enzyme glycerol-3-phosphate acyltransferase esterifies an acyl-group to the sn-1 position of sn-glycerol 3-phosphate to form 1-acyl-sn-glycerol 3-phosphate (lysophosphatidic acid or LPA). The next three steps are localized to the endoplasmic reticulum membrane. The enzyme 1-acyl-sn-glycerol-3-phosphate acyltransferase converts LPA into phosphatidic acid (1,2-diacyl-sn-glycerol 3-phosphate) by esterifying an acyl-group to the sn-2 position of the glycerol backbone. Next, magnesium-dependent phosphatidate phosphatase catalyzes the conversion of phosphatidic acid into diacylglycerol. Last, the enzyme diacylglycerol O-acyltransferase synthesizes triacylglycerol from diacylglycerol and a fatty acyl-CoA.

Steps:
1. NADH + Dihydroxyacetone phosphate + Hydrogen Ion => NAD + Glycerol 3-phosphate; enzyme: Glycerol-3-phosphate dehydrogenase [NAD(+)], cytoplasmic (GPD1)
2. Octanoyl-CoA + Glycerol 3-phosphate => Coenzyme A + LPA(8:0/0:0); enzyme: Dihydroxyacetone phosphate acyltransferase (GNPAT)
3. Transport: LPA(8:0/0:0) [Mitochondrial Outer Membrane] => LPA(8:0/0:0) [Endoplasmic Reticulum Membrane]
4. LPA(8:0/0:0) + Isododecanoyl-CoA => Coenzyme A + PA(8:0/i-12:0); enzyme: 1-acyl-sn-glycerol-3-phosphate acyltransferase alpha (AGPAT1)
5. Water + PA(8:0/i-12:0) => DG(8:0/i-12:0/0:0) + Phosphate; enzyme: Lipin 1 (LPIN1)
6. Isoheneicosanoyl-CoA + DG(8:0/i-12:0/0:0) => Coenzyme A + TG(8:0/i-12:0/i-21:0); enzyme: Diacylglycerol O-acyltransferase 1 (DGAT1)

Linked pathways:
Glycolysis via Dihydroxyacetone phosphate

Proteins:
Glycerol-3-phosphate dehydrogenase [NAD(+)], cytoplasmic (GPD1, Q5EA88); Dihydroxyacetone phosphate acyltransferase (GNPAT, A4IF87); Lipin 1 (LPIN1, E1BPE8); Diacylglycerol O-acyltransferase 1 (DGAT1, Q8MK44); 1-acyl-sn-glycerol-3-phosphate acyltransferase alpha (AGPAT1, Q95JH2)

Metabolites:
Coenzyme A; DG(8:0/i-12:0/0:0); Dihydroxyacetone phosphate; Glycerol 3-phosphate; Hydrogen Ion; Isododecanoyl-CoA; Isoheneicosanoyl-CoA; LPA(8:0/0:0); NAD; NADH; Octanoyl-CoA; PA(8:0/i-12:0); Phosphate; TG(8:0/i-12:0/i-21:0); Water

References:
PMID 8944226